One subsystem of AGORA2 Staphylococcus aureus subsp aureus N315, a genome-scale metabolic model of Staphylococcus aureus subsp aureus N315, version 2.01: 7 reactions and 8 genes.

- 1-Pyrroline-5-carboxylate + 2 Water + Nicotinamide adenine dinucleotide → L-glutamate + proton + Nicotinamide adenine dinucleotide - reduced in the cytosol. 1-pyrroline-5-carboxylate dehydrogenase (EC 1.5.1.12), encoded by SA_RS13420.
- ATP + L-glutamate + Ammonium → ADP + L-glutamine + proton + hydrogenphosphate in the cytosol. Glutamine Synthetase (EC 6.3.1.2), encoded by 158879.11.1231_18.peg.
- 2 L-glutamate + Nicotinamide adenine dinucleotide phosphate ⇌ 2-Oxoglutarate + L-glutamine + proton + Nicotinamide adenine dinucleotide phosphate - reduced in the cytosol. L-Glutamate:NADP+ oxidoreductase (transaminating) (EC 1.4.1.13), encoded by SA_RS02450 and SA_RS02445.
- 2-Oxoglutarate + D-alanine ⇌ D-Glutamate + Pyruvate in the cytosol. D-alanine transaminase (EC 2.6.1.21), encoded by SA_RS08860.
- D-Glutamate ⇌ L-glutamate in the cytosol. glutamate racemase (EC 5.1.1.3), encoded by 158879.11.1066.peg.
- 2-Oxoglutarate + L-glutamine + proton + Nicotinamide adenine dinucleotide - reduced → 2 L-glutamate + Nicotinamide adenine dinucleotide in the cytosol. glutamate synthase (NADH2) (EC 1.4.1.13), encoded by 158879.11.455_1.peg or 158879.11.456_2.peg.
- L-Glutamate 5-semialdehyde + Water + Nicotinamide adenine dinucleotide → L-glutamate + 2 proton + Nicotinamide adenine dinucleotide - reduced in the cytosol. 1-pyrroline-5-carboxylate dehydrogenase (EC 1.5.1.12), encoded by SA_RS13420.

Genes: SA_RS08860, 158879.11.1231_18.peg, SA_RS02450, SA_RS02445, 158879.11.1066.peg, 158879.11.455_1.peg, 158879.11.456_2.peg, SA_RS13420

Subsystem: Glutamate metabolism